AGORA2 Streptococcus agalactiae SS1014: Glutamate metabolism
Organism: Streptococcus agalactiae SS1014
5 reactions and 5 genes.

- 2-Oxoglutarate + L-alanine <-> L-glutamate + Pyruvate in the cytosol. L-Alanine Transaminase (EC 2.6.1.2), encoded by 1266070.3.1561.peg. Rhea 19456; KEGG R00258; MetaNetX MNXR95698.
- ATP + L-glutamate + proton <-> ADP + L-Glutamyl 1-phosphate in the cytosol. ATP:L-glutamate 1-phosphotransferase, encoded by GBS1014_RS01600 or QOR44_RS08600.
- ATP + L-glutamate + Ammonium -> ADP + L-glutamine + proton + hydrogenphosphate in the cytosol. Glutamine Synthetase (EC 6.3.1.2), encoded by 1266070.3.1640_18.peg. Rhea 16172; KEGG R00253; MetaNetX MNXR100024.
- D-Glutamate <-> L-glutamate in the cytosol. glutamate racemase (EC 5.1.1.3), encoded by 1266070.3.1488.peg. MetaNetX MNXR31606.
- 1-Pyrroline-5-carboxylate + 2 Water + Nicotinamide adenine dinucleotide -> L-glutamate + proton + Nicotinamide adenine dinucleotide - reduced in the cytosol. 1-pyrroline-5-carboxylate dehydrogenase (EC 1.5.1.12), no gene assigned. MetaNetX MNXR69619.

Genes: 1266070.3.1561.peg, GBS1014_RS01600, QOR44_RS08600, 1266070.3.1640_18.peg, 1266070.3.1488.peg